Phenylobacterium-zucineum (paromita98/RECONSTRUCTION-OF-GENOME-SCALE-METABOLIC-MODEL): L-lysine biosynthesis II
Organism: Phenylobacterium zucineum
9 reactions and 5 genes.

1. ATP:L-aspartate 4-phosphotransferase, EC 2.7.2.4
   ATP + L-Aspartate <=> ADP + 4-Phospho-L-aspartate  (cytosol)
   Genes: NC_011144_1_929450_928230
   KEGG R00480; MetaNetX MNXR96085

2. L-Aspartate-4-semialdehyde:NADP+ oxidoreductase (phosphorylating), EC 1.2.1.11
   Phosphate + NADP + L-Aspartate4-semialdehyde <=> H+ + NADPH + 4-Phospho-L-aspartate  (cytosol)
   Genes: NC_011144_1_93136_92144
   KEGG R02291; MetaNetX MNXR96039

3. L-Aspartate-4-semialdehyde hydro-lyase (adding pyruvate and cyclizing), EC 4.3.3.7, 4.2.1.52
   Pyruvate + L-Aspartate4-semialdehyde => H+ + H2O + (2S,4S)-4-Hydroxy-2,3,4,5-tetrahydrodipicolinate  (cytosol)
   Genes: NC_011144_1_2116812_2115943

4. 2,3,4,5-Tetrahydrodipicolinate:NAD+ oxidoreductase, EC 1.17.1.8, 1.3.1.26
   H+ + NADH + (2S,4S)-4-Hydroxy-2,3,4,5-tetrahydrodipicolinate => H2O + NAD + tetrahydrodipicolinate  (cytosol)

5. 2,3,4,5-Tetrahydrodipicolinate:NADP+ oxidoreductase, EC 1.17.1.8, 1.3.1.26
   H+ + NADPH + (2S,4S)-4-Hydroxy-2,3,4,5-tetrahydrodipicolinate => H2O + NADP + tetrahydrodipicolinate  (cytosol)

6. N6-Acetyl-LL-2,6-diaminoheptanedioate amidohydrolase, EC 3.5.1.47, 3.1.1.62
   H2O + N-acetyl-LL-2,6-diaminopimelate => Acetate + LL-2,6-Diaminopimelate  (cytosol)
   KEGG R02733; MetaNetX MNXR97140

7. LL-2,6-Diaminoheptanedioate 2-epimerase, EC 5.1.1.7
   LL-2,6-Diaminopimelate <=> meso-2,6-Diaminopimelate  (cytosol)
   Genes: NC_011144_1_120623_121426
   KEGG R02735; MetaNetX MNXR97143

8. meso-2,6-diaminoheptanedioate carboxy-lyase (L-lysine-forming), EC 4.1.1.20
   H+ + meso-2,6-Diaminopimelate => CO2 + L-Lysine  (cytosol)
   Genes: NC_011144_1_683848_682589
   KEGG R00451; MetaNetX MNXR97141

9. Acetyl-CoA:L-2,3,4,5-tetrahydrodipicolinate N2-acetyltransferase, EC 2.3.1.89
   CoA + L-2-Acetamido-6-oxopimelate => H2O + Acetyl-CoA + tetrahydrodipicolinate  (cytosol)
   KEGG R04364; MetaNetX MNXR95864

Genes: NC_011144_1_683848_682589, NC_011144_1_929450_928230, NC_011144_1_93136_92144, NC_011144_1_2116812_2115943, NC_011144_1_120623_121426